Cardiolipin Biosynthesis CL(8:0/11:0/i-14:0/16:0) (SMP0667767)

Organism: Rattus norvegicus
Category: Metabolite Pathway / Metabolic
Propagated by homology from SMP0226841

Description
Cardiolipin (CL) is an important component of the inner mitochondrial membrane where it constitutes about 20% of the total lipid composition. It is essential for the optimal function of numerous enzymes that are involved in mitochondrial energy metabolism (Wikipedia). Cardiolipin biosynthesis occurs mainly in the mitochondria, but there also exists an alternative synthesis route for CDP-diacylglycerol that takes place in the endoplasmic reticulum. This second route may supplement this pathway. All membrane-localized enzymes are coloured dark green in the image. First, dihydroxyacetone phosphate (or glycerone phosphate) from glycolysis is used by the cytosolic enzyme glycerol-3-phosphate dehydrogenase [NAD(+)] to synthesize sn-glycerol 3-phosphate. Second, the mitochondrial outer membrane enzyme glycerol-3-phosphate acyltransferase esterifies an acyl-group to the sn-1 position of sn-glycerol 3-phosphate to form 1-acyl-sn-glycerol 3-phosphate (lysophosphatidic acid or LPA). Third, the enzyme 1-acyl-sn-glycerol-3-phosphate acyltransferase converts LPA into phosphatidic acid (PA or 1,2-diacyl-sn-glycerol 3-phosphate) by esterifying an acyl-group to the sn-2 position of the glycerol backbone. PA is then transferred to the inner mitochondrial membrane to continue cardiolipin synthesis. Fourth, magnesium-dependent phosphatidate cytidylyltransferase catalyzes the conversion of PA into CDP-diacylglycerol. Fifth, CDP-diacylglycerol--glycerol-3-phosphate 3-phosphatidyltransferase synthesizes phosphatidylglycerophosphate (PGP). Sixth, phosphatidylglycerophosphatase and protein-tyrosine phosphatase dephosphorylates PGP to form phosphatidylglycerol (PG). Last, cardiolipin synthase catalyzes the synthesis of cardiolipin by transferring a phosphatidyl group from a second CDP-diacylglycerol to PG. It requires a divalent metal cation cofactor.

References
PMID 15057822, PMID 22673903, PMID 15489334, PMID 15632090